One subsystem of miBC2022_Adlercreutzia_aquisgranensis_DSM108611-draft (thh32/MiMiC2), a genome-scale metabolic model of an organism or community that the file does not name: 3 reactions and 2 genes.

- ATP + Formate + Tetrahydrofolate => ADP + Phosphate + 10-Formyltetrahydrofolate in the cytosol. Formate:tetrahydrofolate ligase (ADP-forming) (EC 6.3.4.3), encoded by NODE_3_length_224018_cov_390.624977_169037_170722.
- H2O + 5-10-Methenyltetrahydrofolate <=> H+ + 10-Formyltetrahydrofolate in the cytosol. 5,10-Methenyltetrahydrofolate 5-hydrolase(decyclizing) (EC 3.5.4.9), encoded by NODE_1_length_350646_cov_409.063520_98971_99810.
- NADP + 5-10-Methylenetetrahydrofolate <=> NADPH + 5-10-Methenyltetrahydrofolate in the cytosol. 5,10-methylenetetrahydrofolate:NADP+ oxidoreductase (EC 1.5.1.5), encoded by NODE_1_length_350646_cov_409.063520_98971_99810.

Subsystem: formate assimilation into 5,10-methylenetetrahydrofolate